bin29.mdl (vicru93/Community-scale-metabolic-modelling-in-AD): biotin biosynthesis I
Organism: an organism or community that the file does not name
7 reactions and 7 genes.
The model file names no subsystems; reactions are grouped by the subsystem or pathway that their identifiers have in BiGG, VMH, KEGG or MetaCyc, so a group may be only a fragment of its pathway.

reaction | equation | compartment | EC | gene rule | PMID
3-oxo-glutaryl-[acp] methyl ester synthase | Malonyl-acyl-carrierprotein- + Malonyl-acp-methyl-ester <-> CO2 + ACP + 3-Ketoglutaryl-ACP-methyl-ester | cytosol | - | bin29.fa_assembly.RAST.CDS.1602 and bin29.fa_assembly.RAST.CDS.1602_mRNA | -
3-oxo-glutaryl-[acp] methyl ester reductase | NADPH + H+ + 3-Ketoglutaryl-ACP-methyl-ester <-> NADP + 3-Hydroxyglutaryl-ACP-methyl-ester | cytosol | 1.1.1.100 | bin29.fa_assembly.RAST.CDS.1600 | -
RXN-11477 | 3-Hydroxyglutaryl-ACP-methyl-ester -> H2O + Enoylglutaryl-ACP-methyl-esters | cytosol | 4.2.1.59 | bin29.fa_assembly.RAST.CDS.927 and bin29.fa_assembly.RAST.CDS.927_mRNA | -
RXN-11478 | NADPH + H+ + Enoylglutaryl-ACP-methyl-esters <-> NADP + Glutaryl-ACP-methyl-esters | cytosol | 1.3.1.10 | bin29.fa_assembly.RAST.CDS.2549_mRNA and bin29.fa_assembly.RAST.CDS.2549 | -
3-oxo-pimeloyl-[acp] methyl ester reductase | NADPH + H+ + 3-Ketopimeloyl-ACP-methyl-esters <-> NADP + 3-hydroxypimeloyl-ACP-methyl-esters | cytosol | 1.1.1.100 | bin29.fa_assembly.RAST.CDS.1600 | -
RXN-11481 | 3-hydroxypimeloyl-ACP-methyl-esters -> H2O + Enoylpimeloyl-ACP-methyl-esters | cytosol | 4.2.1.59 | bin29.fa_assembly.RAST.CDS.927 and bin29.fa_assembly.RAST.CDS.927_mRNA | -
RXN-11482 | NADPH + H+ + Enoylpimeloyl-ACP-methyl-esters <-> NADP + O-[S-(6-methoxycarbonylhexanoyl)pantetheine-4'-phosphoryl]-L-serine(1-) residue | cytosol | 1.3.1.10 | bin29.fa_assembly.RAST.CDS.2549_mRNA and bin29.fa_assembly.RAST.CDS.2549 | -

Genes: bin29.fa_assembly.RAST.CDS.1600, bin29.fa_assembly.RAST.CDS.1602, bin29.fa_assembly.RAST.CDS.1602_mRNA, bin29.fa_assembly.RAST.CDS.927, bin29.fa_assembly.RAST.CDS.927_mRNA, bin29.fa_assembly.RAST.CDS.2549_mRNA, bin29.fa_assembly.RAST.CDS.2549